One subsystem of E. coli wt5h (JBEI/jqmm), a genome-scale metabolic model of Escherichia coli str. K-12 substr. MG1655: 20 reactions and 20 genes.

- N2 Acetyl L ornithine => Acetate + Ornithine in the cytosol. Acetylornithine deacetylase (EC 3.5.1.14, 3.5.1.16), encoded by argE.
- Carbamoyl phosphate + Ornithine <=> L Citrulline in the cytosol. Ornithine carbamoyltransferase (EC 2.1.3.3), encoded by argI or argF.
- L Aspartate + L Citrulline => N omega L Arginino succinate in the cytosol. Argininosuccinate synthase (EC 6.3.4.5), encoded by argG.
- N omega L Arginino succinate <=> L Arginine + Fumarate in the cytosol. Argininosuccinate lyase (EC 4.3.2.1), encoded by argH.
- L Arginine => Agmatine + CO2 in the cytosol. Arginine decarboxylase (EC 4.1.1.19), encoded by speA or adiA.
- Agmatine => Putrescine + Urea in the cytosol. Agmatinase (EC 3.5.3.11), encoded by speB.
- 2 Oxoglutarate + Putrescine => 4 Aminobutanal + L Glutamate in the cytosol. Putrescine Transaminase (EC 2.6.1.29, 2.6.1.82), no gene assigned.
- 4 Aminobutanal => 4 Aminobutanoate in the cytosol. Aminobutyraldehyde dehydrogenase (EC 1.2.1.-, 1.2.1.19, 1.2.1.3), no gene assigned.
- 4 Aminobutanoate + 2 Oxoglutarate => L Glutamate + Succinic semialdehyde in the cytosol. 4-aminobutyrate transaminase (EC 2.6.1.19), encoded by gabT or puuE.
- Acetyl CoA + L Glutamate => N Acetyl L glutamate in the cytosol. N-acetylglutamate synthase (EC 2.3.1.1), encoded by argA.
- N Acetyl L glutamate => N Acetyl L glutamyl 5 phosphate in the cytosol. Acetylglutamate kinase (EC 2.7.2.8), encoded by argB.
- N Acetyl L glutamate 5 semialdehyde <=> N Acetyl L glutamyl 5 phosphate in the cytosol. N-acetyl-g-glutamyl-phosphate reductase (EC 1.2.1.38), encoded by argC.
- N2 Acetyl L ornithine + 2 Oxoglutarate <=> N Acetyl L glutamate 5 semialdehyde + L Glutamate in the cytosol. Acetylornithine transaminase (EC 2.6.1.11), encoded by argD.
- L Glutamate => L Glutamate 5 phosphate in the cytosol. Glutamate 5-kinase (EC 2.7.2.11), encoded by proB.
- L Glutamate 5 phosphate => L Glutamate 5 semialdehyde in the cytosol. Glutamate-5-semialdehyde dehydrogenase (EC 1.2.1.41), encoded by proA.
- L Glutamate 5 semialdehyde => 1 Pyrroline 5 carboxylate in the cytosol. L-glutamate 5-semialdehyde dehydratase (spontaneous), no gene assigned.
- 1 Pyrroline 5 carboxylate => L Proline in the cytosol. Pyrroline-5-carboxylate reductase (EC 1.5.1.2), encoded by proC.
- Succinic semialdehyde => Succinate in the cytosol. Succinate-semialdehyde dehydrogenase (NAD) (EC 1.2.1.16, 1.2.1.24), no gene assigned.
- Succinic semialdehyde => Succinate in the cytosol. Succinate-semialdehyde dehydrogenase (NADP) (EC 1.2.1.16, 1.2.1.79), encoded by gabD.
- L Glutamine + Bicarbonate => Carbamoyl phosphate + L Glutamate in the cytosol. Carbamoyl-phosphate synthase (glutamine-hydrolysing) (EC 6.3.5.5), encoded by carA and carB.

Subsystem: Arginine and Proline Metabolism